AGORA 1.03 Fusobacterium nucleatum subsp. vincentii 3_1_27: Alanine and aspartate metabolism
Organism: Fusobacterium nucleatum subsp. vincentii 3_1_27
8 reactions and 11 genes.

- L-alanine <-> D-alanine in the cytosol. Alanine Racemase (EC 5.1.1.1), encoded by 469602.3.peg.1405 or 469602.3.peg.1975.
- 2 D-alanine + ATP -> ADP + D-Alanyl-D-alanine + proton + hydrogenphosphate in the cytosol. D-alanine--D-alanine ligase (EC 6.3.2.4), encoded by 469602.3.peg.1768.
- N(omega)-(L-Arginino)succinate <-> L-argininium(1+) + Fumarate in the cytosol. Argininosuccinate Lyase (EC 4.3.2.1), encoded by 469602.3.peg..
- L-aspartate(1-) + ATP + L-citrulline <-> AMP + N(omega)-(L-Arginino)succinate + proton + Diphosphate in the cytosol. argininosuccinate synthase, reversible, encoded by 469602.3.peg..
- L-aspartate(1-) + ATP + Ammonium -> AMP + L-asparagine + proton + Diphosphate in the cytosol. asparagine synthetase (EC 6.3.1.1, 6.3.5.4), encoded by 469602.3.peg.1179.
- L-asparagine + Water -> L-aspartate(1-) + Ammonium in the cytosol. L-Asparagine Amidohydrolase / Cyanoamino Acid Metabolism / Nitrogen Metabolism Ec:3.5.1.1 Ec:3.5.1.38, encoded by 469602.3.peg.1204.
- L-aspartate(1-) -> Fumarate + Ammonium in the cytosol. L-aspartase (EC 4.3.1.1), no gene assigned.
- 2-Oxoglutarate + L-aspartate(1-) <-> L-glutamate(1-) + Oxaloacetate in the cytosol. Aspartate Transaminase (EC 2.6.1.1), encoded by 469602.3.peg.1209 or 469602.3.peg.1882 or 469602.3.peg.2047 or 469602.3.peg.2049 or 469602.3.peg.809.

Genes: 469602.3.peg.1768, 469602.3.peg.1405, 469602.3.peg.1975, 469602.3.peg., 469602.3.peg.1179, 469602.3.peg.1209, 469602.3.peg.1882, 469602.3.peg.2047, 469602.3.peg.2049, 469602.3.peg.809, 469602.3.peg.1204